One subsystem of workspaceWorkingMsiModel25Aug (franciscozorrilla/Chalmers-iGEM2018), a genome-scale metabolic model of an organism or community that the file does not name: 13 reactions.

1. HMR_4303, EC 3.2.1.10, 3.2.1.20, 3.2.1.48
   m02040c + m02945s → m01840c + m01965c

2. HMR_7674, EC 2.4.1.22
   m01965c + m03107c → m02332g + m03106c

3. HMR_4415, EC 3.2.1.23, 3.2.1.108
   m02040c + m02332g → m01910c + m01965c

4. HMR_4130, EC 2.7.1.6
   m01371c + m01910c → m01285c + m01322c

5. HMR_4131, EC 2.7.7.12
   m01967c + m03107c ⇌ m01322c + m03108c

6. HMR_8767, EC 2.7.7.12
   m01322c + m03130c → m02759c + m03107c

7. HMR_4128, EC 5.1.3.2
   m03107c ⇌ m03108c

8. HMR_4132, EC 2.7.7.12
   m01911c + m03108c → m01967c + m03107c

9. HMR_3944, EC 2.7.7.9
   m01967c + m03130c → m02759c + m03108c

10. HMR_4414, EC 2.7.1.6
   m01371c + m01910c → m01285c + m01911c

11. HMR_4416, EC 3.2.1.22, 3.2.1.23
   m01913s + m02040c → m01910c + m01983c

12. Ketohexokinase, EC 2.7.1.3
   m01371c + m01745c → m01285c + m01746c

13. Fructose-Bisphosphate Aldolase, EC 4.1.2.13
   m01746c ⇌ m01690c + m01981c

Subsystem: Galactose metabolism